One subsystem of SRR9220794.asm1 (Gibbons-Lab/2021_microbiome_course_data), a genome-scale metabolic model of an organism or community that the file does not name: 6 reactions and 7 genes.
The model file names no subsystems; reactions are grouped by the subsystem or pathway that their identifiers have in BiGG, VMH, KEGG or MetaCyc, so a group may be only a fragment of its pathway.

- Deamino-NAD+ + H2O → AMP + 2 H+ + Nicotinate D-ribonucleotide in the cytosol. Deamino-NAD+ nucleotidohydrolase (EC 3.6.1.22, 3.6.1.9), encoded by k141_176_17.
- H2O + Nicotinate D-ribonucleotide → Nicotinate D-ribonucleoside + Phosphate in the cytosol. 5'-nucleotidase (EC 3.1.3.-, 3.1.3.5), encoded by k141_236_3 or k141_4_46 or k141_58_90.
- ATP + Deamino-NAD+ + L-Glutamine + H2O → AMP + L-Glutamate + H+ + NAD+ + Diphosphate in the cytosol. Nicotinate-mononucleotide adenylyltransferase (EC 6.3.5.1), encoded by k141_61_48.
- H2O + NMN → Phosphate + N Ribosylnicotinamide in the cytosol. Nicotinamide ribonucleotide phosphohydrolase (EC 3.1.3.-, 3.1.3.5), encoded by k141_236_3 or k141_4_46 or k141_58_90.
- Phosphate + N Ribosylnicotinamide ⇌ H+ + Nicotinamide + Alpha-D-Ribose 1-phosphate in the cytosol. Purine nucleoside phosphorylase (EC 2.4.2.1), encoded by k141_161_28 or k141_281_4.
- H+ + Nicotinate + Alpha-D-Ribose 1-phosphate → Nicotinate D-ribonucleoside + Phosphate in the cytosol. Nucleotide phosphatase (EC 2.4.2.1), encoded by k141_281_4.

Genes: k141_176_17, k141_61_48, k141_236_3, k141_4_46, k141_58_90, k141_281_4, k141_161_28

Subsystem: NAD Metabolism